AGORA2 Streptococcus agalactiae FSL S3 277: Galactose metabolism
Organism: Streptococcus agalactiae FSL S3 277
10 reactions and 16 genes.

1. 6-phospho-beta-galactosidase, EC 3.2.1.85
   H2O + Lactose 6-phosphate <=> 6-Phospho-D-galactose + beta D-glucose  (cytosol)
   Genes: WP_000169242.1 or SAG0021_RS113795

2. galactose-6-phosphate isomerase, EC 5.3.1.26
   6-Phospho-D-galactose <=> D-Tagatose 6-phosphate  (cytosol)
   Genes: (SAG0021_RS113825 or SAG0021_RS120305) or (SAG0021_RS113820 or SAG0021_RS120300)

3. 2-dehydro-3-deoxy-6-phosphogalactonate aldolase, EC 4.1.2.21
   2-Dehydro-3-deoxy-D-galactonate 6-phosphate <=> Glyceraldehyde 3-phosphate + Pyruvate  (cytosol)
   Genes: WP_000358073.1 or SAG0021_RS114815

4. Tagatose-bisphosphate aldolase, EC 4.1.2.40
   D-Tagatose 1,6-biphosphate <=> Dihydroxyacetone phosphate + Glyceraldehyde 3-phosphate  (cytosol)
   Genes: SAG0021_RS120295 or SAG0021_RS113810

5. Galactokinase, EC 2.7.1.6
   ATP + D-Galactose => ADP + D-galactopyranose 1-phosphate + H+  (cytosol)

6. galactose-1-phosphate uridylyltransferase (irreversible)
   D-galactopyranose 1-phosphate + H+ + UTP => Diphosphate + UDP-D-galactose(2-)  (cytosol)
   Genes: SAG0021_RS113635

7. UDPglucose 4-Epimerase, EC 5.1.3.2
   UDPglucose <=> UDP-D-galactose(2-)  (cytosol)
   Genes: SAG0021_RS120270 or WP_000279622.1

8. UDPglucose-Hexose-1-Phosphate Uridylyltransferase, EC 2.7.7.12
   D-galactopyranose 1-phosphate + UDPglucose <=> D-Glucose 1-phosphate + UDP-D-galactose(2-)  (cytosol)

9. UTP-Glucose-1-Phosphate Uridylyltransferase, EC 2.7.7.9
   D-Glucose 1-phosphate + H+ + UTP <=> Diphosphate + UDPglucose  (cytosol)
   Genes: galU [WP_000868271.1] or SAG0021_RS121500

10. 1,4-Lactone hydroxyacylhydrolase
   1,4-Lactone + H2O <=> 4-Hydroxyacid + H+  (cytosol)
   Genes: WP_000240199.1